EMBL GEMs Corynebacterium efficiens YS 314: Purine metabolism
Organism: Corynebacterium efficiens YS 314
3 reactions and 1 gene.
The model file names no subsystems; reactions are grouped by the subsystem or pathway that their identifiers have in BiGG, VMH, KEGG or MetaCyc, so a group may be only a fragment of its pathway.

1. Deoxyadenosine kinase (DADNK), EC 2.7.1.76
   ATP + Deoxyadenosine => ADP + DAMP + H+  (cytosol)

2. Gnnuc (GNNUC), EC 3.2.2.8
   Guanosine + H2O => Guanine + D-Ribose  (cytosol)

3. Nucleoside diphosphate kinase  ATPIDP (NDPK9), EC 2.7.4.6
   ATP + IDP => ADP + ITP  (cytosol)
   Genes: WP_006768281.1